Lysine biosynthesis in Streptococcus suis BM407
Subsystem of 568814.3 (emmamglass/Bacterial_Pathogens_GENRE_Database), a genome-scale metabolic model of Streptococcus suis BM407. It holds 10 reactions and 14 genes.
The model file names no subsystems; reactions are grouped by the subsystem or pathway that their identifiers have in BiGG, VMH, KEGG or MetaCyc, so a group may be only a fragment of its pathway.
Gene identifiers with a prefix, such as ssb:SSUBM407_0607, appear to be sequence matches in KEGG and can belong to other species.

- Ala-Ala + UDP-N-acetylmuramoyl-L-alanyl-D-gamma-glutamyl-meso-2-6-diaminopimelate + ATP ⇌ ADP + Phosphate + UDP-N-acetylmuramoyl-L-alanyl-D-glutamyl-6-carboxy-L-lysyl-D-alanyl- D-alanine + H+ in the cytosol. UDP-N-acetylmuramoyl-L-alanyl-D-glutamyl-meso-2,6-diaminopimeloyl-D-alanyl-D-alanine synthetase (EC 6.3.2.10, 6.3.2.15), encoded by ssb:SSUBM407_0607 or halk:CUU95_12670 or slac:SKTS_14590.
- N-Succinyl-L-2,6-diaminopimelate + H2O ⇌ LL-2,6-Diaminopimelate + Succinate in the cytosol. N-Succinyl-LL-2,6-diaminoheptanedioate amidohydrolase (EC 3.5.1.18), encoded by stc:str1127 or ssb:SSUBM407_1650 or lacy:A4V08_35160 or ssi:SSU0585.
- N-acetyl-LL-2,6-diaminopimelate + H2O ⇌ LL-2,6-Diaminopimelate + Acetate in the cytosol. N6-Acetyl-LL-2,6-diaminoheptanedioate amidohydrolase (EC 3.5.1.47), encoded by ssb:SSUBM407_1901.
- LL-2,6-Diaminopimelate ⇌ meso-2,6-Diaminopimelate in the cytosol. LL-2,6-Diaminoheptanedioate 2-epimerase (EC 5.1.1.7), no gene assigned.
- meso-2,6-Diaminopimelate + H+ → CO2 + L-Lysine in the cytosol. DAP-decarboxylase (EC 4.1.1.20), encoded by ssb:SSUBM407_1593.
- L-2-Aminoadipate + 2-Oxoglutarate ⇌ 2-Oxoadipate + L-Glutamate in the cytosol. 2-Aminoadipic Aminotransferase (EC 2.6.1.39), encoded by csb:CLSA_c11430 or psor:RSJ16_02955.
- 2-Oxoglutarate + N-acetyl-LL-2,6-diaminopimelate ⇌ L-2-Acetamido-6-oxopimelate + L-Glutamate in the cytosol. Acetyl-L,L-diaminopimelate aminotransferase (EC 2.6.1.-), encoded by ssb:SSUBM407_0021.
- tetrahydrodipicolinate + NAD ⇌ Dihydrodipicolinate + NADH + H+ in the cytosol. (S)-2,3,4,5-tetrahydropyridine-2,6-dicarboxylate:NAD(P)+ oxidoreductase (EC 1.3.1.26), encoded by ssb:SSUBM407_1064.
- NADP + tetrahydrodipicolinate ⇌ NADPH + H+ + Dihydrodipicolinate in the cytosol. (S)-2,3,4,5-tetrahydropyridine-2,6-dicarboxylate:NAD(P)+ oxidoreductase (EC 1.3.1.26), encoded by ssb:SSUBM407_1064.
- H2O + Succinyl-CoA + tetrahydrodipicolinate ⇌ N-Succinyl-L-2-amino-6-oxopimelate + CoA in the cytosol. Succinyl-Coa:2,3,4,5-Tetrahydropyridine-2,6-Dicarboxylate N-Succinyltransferase (EC 2.3.1.117), encoded by ssb:SSUBM407_1902.